Pyruvate metabolism in Shigella flexneri K 272
Subsystem of AGORA2 Shigella flexneri K 272, a genome-scale metabolic model of Shigella flexneri K 272, version 2.01. It holds 20 reactions and 23 genes.

1. acetaldehyde dehydrogenase (acetylating) (ACALD), EC 1.2.1.10
   Acetaldehyde + CoA + NAD+ <-> Acetyl-CoA + H+ + NADH  (cytosol)
   MetaNetX MNXR353

2. Acetyl-CoA:carbon-dioxide ligase (ADP-forming) (ACCOACL), EC 6.4.1.2
   Acetyl-CoA + Carboxybiotin-carboxyl-carrier protein -> Holocarboxylase (biotin covalent bound to Lys residue of apoC) + Malonyl-CoA  (cytosol)
   Genes: SFK272_RS02565 and SFK272_RS15020
   MetaNetX MNXR48676

3. phosphotransacetylase (PTAr), EC 2.3.1.8
   Acetyl-CoA + phosphate <-> Acetyl phosphate + CoA  (cytosol)
   Genes: SFK272_RS14925
   MetaNetX MNXR4502

4. acetate kinase (ACKr), EC 2.7.2.1
   Acetate + ATP <-> Acetyl phosphate + ADP  (cytosol)
   Genes: SFK272_RS14920
   MetaNetX MNXR390

5. acylphosphatase (2) (ACYP_2), EC 3.6.1.7
   Acetyl phosphate + H2O -> Acetate + H+ + phosphate  (cytosol)
   Genes: SFK272_RS07060
   MetaNetX MNXR461

6. 2-Oxogluterate synthase (AKGS), EC 1.2.4.2, 1.8.1.4, 2.3.1.61
   CO2 + NADH + Succinyl-CoA -> 2-Oxoglutarate + CoA + NAD+  (cytosol)
   Genes: SFK272_RS04910
   MetaNetX MNXR595

7. alcohol dehydrogenase (glycerol) (ALCD19), EC 1.1.1.1
   D-Glyceraldehyde + H+ + NADH <-> Glycerol + NAD+  (cytosol)
   Genes: SFK272_RS08335
   MetaNetX MNXR68334

8. Lactaldehyde Dehydrogenase (LCADi), EC 1.2.1.22
   H2O + (S)-lactaldehyde + NAD+ -> 2 H+ + L-lactate + NADH  (cytosol)
   Genes: SFK272_RS09700
   Rhea 14280; KEGG R01446; MetaNetX MNXR101018

9. L-Lactate dehydrogenase, irreversible (L_LACD)
   2 Ferricytochrome c + L-lactate -> 2 Ferrocytochrome C + 2 H+ + Pyruvate  (cytosol)
   Genes: SFK272_RS22745

10. D-Lactate Dehydrogenase (LDH_D), EC 1.1.1.28
   D-lactate + NAD+ <-> H+ + NADH + Pyruvate  (cytosol)
   Genes: SFK272_RS09635
   Rhea 16372; KEGG R00704; MetaNetX MNXR101037

11. pyruvate formate lyase (PFL), EC 2.3.1.54
   CoA + Pyruvate -> Acetyl-CoA + Formate  (cytosol)
   Genes: (SFK272_RS06705 or SFK272_RS27625 or SFK272_RS05660 or SFK272_RS17740 or SFK272_RS20600) or (SFK272_RS20595 or SFK272_RS05665 or SFK272_RS06700)
   MetaNetX MNXR4175

12. L-Lactate dehydrogenase (ubiquinone) (L_LACD2), EC 1.1.2.3
   L-lactate + Ubiquinone-8 -> Pyruvate + Ubiquinol-8  (cytosol)
   Genes: SFK272_RS22745
   MetaNetX MNXR55668

13. L-Lactate dehydrogenase (menaquinone) (L_LACD3), EC 1.1.2.3
   L-lactate + Menaquinone 8 -> Menaquinol 8 + Pyruvate  (cytosol)
   Genes: SFK272_RS22745
   MetaNetX MNXR69304

14. Malic Enzyme (NADP) (ME2), EC 1.1.1.40
   L-malate + NADP+ -> CO2 + NADPH + Pyruvate  (cytosol)
   Genes: SFK272_RS15640
   Rhea 18256; KEGG R00216; MetaNetX MNXR101443

15. Methylglyoxal Synthase (MGSA), EC 4.2.3.3
   Dihydroxyacetone phosphate -> methylglyoxal + phosphate  (cytosol)
   Genes: SFK272_RS07030
   Rhea 17940; KEGG R01016; MetaNetX MNXR101551

16. Lactoylglutathione Lyase (LGTHL), EC 4.4.1.5
   Reduced glutathione + methylglyoxal -> (R)-S-lactoylglutathionate(1-)  (cytosol)
   Genes: SFK272_RS11320
   Rhea 19072; KEGG R02530; MetaNetX MNXR100355

17. Hydroxyacylglutathione Hydrolase (GLYOX), EC 3.1.2.6
   H2O + (R)-S-lactoylglutathionate(1-) -> Reduced glutathione + H+ + D-lactate  (cytosol)
   Genes: SFK272_RS02750
   Rhea 25248; KEGG R01736; MetaNetX MNXR100353

18. D-Lactate dehydrogenase irreversible (D_LACD), EC 1.1.2.4, 1.1.2.5
   2 Ferricytochrome c + D-lactate -> 2 Ferrocytochrome C + 2 H+ + Pyruvate  (cytosol)
   Genes: SFK272_RS09635
   MetaNetX MNXR68632

19. D-lactate dehydrogenase (LDH_D2), EC 1.1.2.4
   D-lactate + Ubiquinone-8 -> Pyruvate + Ubiquinol-8  (cytosol)
   Genes: SFK272_RS09635
   MetaNetX MNXR69308

20. phosphoenolpyruvate carboxylase, reversible (PPCr), EC 4.1.1.31
   H+ + Oxaloacetate + phosphate <-> CO2 + H2O + Phosphoenolpyruvate  (cytosol)
   Genes: SFK272_RS20575
   MetaNetX MNXR4381